A KEGG organism pathway
Organism: Sphingobium sp. EP60837 (Prokaryotes > Bacteria > Alphaproteobacteria > Sphingobium)
Projected from a reference pathway through KEGG orthologs, so not all of it need apply to this organism.

Reaction sequence 1:
Step 1: Pimeloyl-[acyl-carrier protein] => 8-Amino-7-oxononanoate. Pimeloyl-[acyl-carrier protein] + L-Alanine <=> 8-Amino-7-oxononanoate + Acyl-carrier protein + CO2 (R10124, EC 2.3.1.47). Catalysed by 8-amino-7-oxononanoate synthase: bioF (EP837_01292).
Step 2: New starting compound: Pimeloyl-CoA => 8-Amino-7-oxononanoate. Pimeloyl-CoA + L-Alanine <=> 8-Amino-7-oxononanoate + CoA + CO2 (R03210, EC 2.3.1.47). Catalysed by 8-amino-7-oxononanoate synthase: bioF.
Step 3: 8-Amino-7-oxononanoate => 7,8-Diaminononanoate. S-Adenosyl-L-methionine + 8-Amino-7-oxononanoate <=> S-Adenosyl-4-methylthio-2-oxobutanoate + 7,8-Diaminononanoate (R03231, EC 2.6.1.62). Catalysed by adenosylmethionine---8-amino-7-oxononanoate aminotransferase: bioA (EP837_01288).
Step 4: 7,8-Diaminononanoate => Dethiobiotin. ATP + 7,8-Diaminononanoate + CO2 <=> ADP + Orthophosphate + Dethiobiotin (R03182, EC 6.3.3.3). Catalysed by dethiobiotin synthetase: bioD (EP837_01291).
Step 5: Dethiobiotin => Biotin. Dethiobiotin + Sulfur donor + 2 S-Adenosyl-L-methionine + 2 e- + 2 H+ <=> Biotin + 2 L-Methionine + 2 5'-Deoxyadenosine (R01078, EC 2.8.1.6). Catalysed by biotin synthase: bioB (EP837_00170).

Reaction sequence 2 (genes listed for only part of it):
Step 1: Malonyl-[acyl-carrier protein] => Malonyl-[acp] methyl ester. S-Adenosyl-L-methionine + Malonyl-[acyl-carrier protein] <=> S-Adenosyl-L-homocysteine + Malonyl-[acp] methyl ester (R09543, EC 2.1.1.197). Catalysed by malonyl-CoA O-methyltransferase: bioC (EP837_00640).
Step 2: Malonyl-[acp] methyl ester => 3-Ketoglutaryl-[acp] methyl ester. Malonyl-[acp] methyl ester + Malonyl-[acyl-carrier protein] <=> 3-Ketoglutaryl-[acp] methyl ester + CO2 + Acyl-carrier protein (R10115, EC 2.3.1.179). Catalysed by 3-oxoacyl-[acyl-carrier-protein] synthase II: fabF (EP837_02541).
Step 3: 3-Ketoglutaryl-[acp] methyl ester => 3-Hydroxyglutaryl-[acp] methyl ester. 3-Ketoglutaryl-[acp] methyl ester + NADPH + H+ <=> 3-Hydroxyglutaryl-[acp] methyl ester + NADP+ (R10116, EC 1.1.1.100). Catalysed by 3-oxoacyl-[acyl-carrier protein] reductase: EP837_00319, EP837_02539, EP837_03412, EP837_03753, EP837_03791.
Step 4: 3-Hydroxyglutaryl-[acp] methyl ester => Enoylglutaryl-[acp] methyl ester. 3-Hydroxyglutaryl-[acp] methyl ester <=> Enoylglutaryl-[acp] methyl ester + H2O (R10117, EC 4.2.1.59). Catalysed by 3-hydroxyacyl-[acyl-carrier-protein] dehydratase: fabZ (EP837_00655).
Step 5: Enoylglutaryl-[acp] methyl ester => Glutaryl-[acp] methyl ester. Enoylglutaryl-[acp] methyl ester + NADPH + H+ <=> Glutaryl-[acp] methyl ester + NADP+ (R10118, EC 1.3.1.10). Catalysed by enoyl-[acyl-carrier protein] reductase I: fabI (EP837_01629).
Step 6: Glutaryl-[acp] methyl ester => 3-Ketopimeloyl-[acp] methyl ester. Glutaryl-[acp] methyl ester + Malonyl-[acyl-carrier protein] <=> 3-Ketopimeloyl-[acp] methyl ester + CO2 + Acyl-carrier protein (R10119, EC 2.3.1.179). Catalysed by 3-oxoacyl-[acyl-carrier-protein] synthase II: fabF.
Step 7: 3-Ketopimeloyl-[acp] methyl ester => 3-Hydroxypimeloyl-[acp] methyl ester. 3-Ketopimeloyl-[acp] methyl ester + NADPH + H+ <=> 3-Hydroxypimeloyl-[acp] methyl ester + NADP+ (R10120, EC 1.1.1.100). Catalysed by 3-oxoacyl-[acyl-carrier protein] reductase: EP837_00319, EP837_02539, EP837_03412, EP837_03753, EP837_03791.
Step 8: 3-Hydroxypimeloyl-[acp] methyl ester => Enoylpimeloyl-[acp] methyl ester. 3-Hydroxypimeloyl-[acp] methyl ester <=> Enoylpimeloyl-[acp] methyl ester + H2O (R10121, EC 4.2.1.59). Catalysed by 3-hydroxyacyl-[acyl-carrier-protein] dehydratase: fabZ.
Step 9: Enoylpimeloyl-[acp] methyl ester => Pimeloyl-[acyl-carrier protein] methyl ester. Enoylpimeloyl-[acp] methyl ester + NADPH + H+ <=> Pimeloyl-[acyl-carrier protein] methyl ester + NADP+ (R10122, EC 1.3.1.10). Catalysed by enoyl-[acyl-carrier protein] reductase I: fabI.
Step 10: Pimeloyl-[acyl-carrier protein] methyl ester => Pimeloyl-[acyl-carrier protein]. Reaction R09725. No gene is listed for this step.

Further reactions:
  8-Amino-7-(carboxyamino)nonanoate => Dethiobiotin. 8-Amino-7-(carboxyamino)nonanoate + ATP <=> Dethiobiotin + ADP + Orthophosphate (R12934, EC 6.3.3.3). Catalysed by dethiobiotin synthetase: bioD.
  Biotin => Biotinyl-5'-AMP. ATP + Biotin <=> Diphosphate + Biotinyl-5'-AMP (R01074, EC 6.3.4.15). Catalysed by BirA family transcriptional regulator, biotin operon repressor / biotin---[acetyl-CoA-carboxylase] ligase: birA (EP837_02374).
  Biotinyl-5'-AMP => Holo-[carboxylase]. Biotinyl-5'-AMP + Apo-[carboxylase] <=> AMP + Holo-[carboxylase] (R05145, EC 6.3.4.15). Catalysed by BirA family transcriptional regulator, biotin operon repressor / biotin---[acetyl-CoA-carboxylase] ligase: birA.

This pathway is Biotin metabolism - Sphingobium sp. EP60837.
KEGG pathway sphb00780
Class: Metabolism > Metabolism of cofactors and vitamins

Modules complete in this genome:
  Biotin biosynthesis, pimeloyl-ACP/CoA => biotin (M00123)
